Valine, leucine and isoleucine biosynthesis in Ruminococcus callidus (metagenomic species pangenome msp_0262)
Subsystem of Gut microbiome atlas model msp_0262, a genome-scale metabolic model of Ruminococcus callidus (metagenomic species pangenome msp_0262). It holds 12 reactions.
The model file names no subsystems; reactions are grouped by the subsystem or pathway that their identifiers have in BiGG, VMH, KEGG or MetaCyc, so a group may be only a fragment of its pathway.

1. rxn00735, EC 1.1.1.85
   NADH + CO2 + 2-Oxobutyrate <=> NAD + D-erythro-3-Methylmalate  (cytosol)

2. rxn02751
   H2O + Citraconate <=> D-erythro-3-Methylmalate  (cytosol)

3. 3-Carboxy-3-hydroxy-4-methylpentanoate 3-methyl-2-oxobutanoate-lyase (rxn00902), EC 2.3.3.13, 4.1.3.12
   H2O + Acetyl-CoA + 3-Methyl-2-oxobutanoate => CoA + H+ + 2-Isopropylmalate  (cytosol)

4. 2-Isopropylmalate hydro-lyase (rxn02789), EC 4.2.1.33
   2-Isopropylmalate <=> H2O + 2-Isopropylmaleate  (cytosol)

5. 3-Isopropylmalate hydro-lyase (rxn02811), EC 4.2.1.33
   3-Isopropylmalate <=> H2O + 2-Isopropylmaleate  (cytosol)

6. (R)-2-Methylmalate hydro-lyase (rxn02749), EC 4.2.1.35
   D-Citramalate <=> H2O + Citraconate  (cytosol)

7. 3-Isopropylmalate:NAD+ oxidoreductase (rxn03062), EC 1.1.1.85
   NAD + 3-Isopropylmalate <=> NADH + H+ + 2-isopropyl-3-oxosuccinate  (cytosol)

8. (R)-2,3-Dihydroxy-3-methylbutanoate:NADP+ oxidoreductase (rxn03068), EC 1.1.1.86
   NADPH + H+ + 2-Oxo-3-hydroxyisovalerate => NADP + 2,3-Dihydroxy-isovalerate  (cytosol)

9. 2-aceto-2-hydroxybutanoate synthase (rxn08043), EC 4.1.3.18
   Pyruvate + H+ + 2-Oxobutyrate => CO2 + 2-Aceto-2-hydroxybutanoate  (cytosol)

10. (S)-2-Aceto-2-hydroxybutanoate:NADP+ oxidoreductase (isomerizing) (rxn03436), EC 1.1.1.86, 5.4.99.3
   2-Aceto-2-hydroxybutanoate <=> (R)-3-Hydroxy-3-methyl-2-oxopentanoate  (cytosol)

11. (R)-2,3-Dihydroxy-3-methylpentanoate:NADP+ oxidoreductase (rxn03435), EC 1.1.1.86
   NADPH + H+ + (R)-3-Hydroxy-3-methyl-2-oxopentanoate => NADP + 2,3-Dihydroxy-3-methylvalerate  (cytosol)

12. (R)-2,3-Dihydroxy-3-methylpentanoate hydro-lyase (rxn03437), EC 4.2.1.9
   2,3-Dihydroxy-3-methylvalerate => H2O + 3MOP  (cytosol)